# De Novo Triacylglycerol Biosynthesis TG(22:0/18:3(6Z,9Z,12Z)/22:4(7Z,10Z,13Z,16Z)) (SMP0019844, PW020719)

Organism: Homo sapiens
Category: Metabolite Pathway / Metabolic

## Summary
A triglyceride (TG, triacylglycerol, TAG, or triacylglyceride) is an ester derived from glycerol and three fatty acids. Triglycerides are the main constituents of body fat in humans and other animals, as well as vegetable fat. They are also present in the blood to enable the bidirectional transference of adipose fat and blood glucose from the liver, and are a major component of human skin oils. (Wikipedia) De novo biosynthesis of triglycerides is also known as the phosphatidic acid pathway, and it is mainly associated with the liver and adipose tissue. All membrane-localized enzymes are coloured dark green in the image. First, dihydroxyacetone phosphate (or glycerone phosphate) from glycolysis is used by the cytosolic enzyme glycerol-3-phosphate dehydrogenase [NAD(+)] to synthesize sn-glycerol 3-phosphate. Second, the mitochondrial outer membrane enzyme glycerol-3-phosphate acyltransferase esterifies an acyl-group to the sn-1 position of sn-glycerol 3-phosphate to form 1-acyl-sn-glycerol 3-phosphate (lysophosphatidic acid or LPA). The next three steps are localized to the endoplasmic reticulum membrane. The enzyme 1-acyl-sn-glycerol-3-phosphate acyltransferase converts LPA into phosphatidic acid (1,2-diacyl-sn-glycerol 3-phosphate) by esterifying an acyl-group to the sn-2 position of the glycerol backbone. Next, magnesium-dependent phosphatidate phosphatase catalyzes the conversion of phosphatidic acid into diacylglycerol. Last, the enzyme diacylglycerol O-acyltransferase synthesizes triacylglycerol from diacylglycerol and a fatty acyl-CoA.

## Steps
1. NADH + Dihydroxyacetone phosphate + Hydrogen Ion => NAD + Glycerol 3-phosphate; enzyme: Glycerol-3-phosphate dehydrogenase [NAD(+)], cytoplasmic (GPD1)
2. Docosanoyl-CoA + Glycerol 3-phosphate => Coenzyme A + LPA(22:0/0:0); enzyme: Glycerol-3-phosphate acyltransferase 1, mitochondrial (GPAM)
3. gamma-Linolenoyl-CoA + LPA(22:0/0:0) => Coenzyme A + PA(22:0/18:3(6Z,9Z,12Z)); enzyme: 1-acyl-sn-glycerol-3-phosphate acyltransferase alpha (AGPAT1)
4. PA(22:0/18:3(6Z,9Z,12Z)) + Water => DG(22:0/18:3(6Z,9Z,12Z)/0:0) + Phosphate; enzyme: Phosphatidate phosphatase LPIN1 (LPIN1)
5. DG(22:0/18:3(6Z,9Z,12Z)/0:0) + Adrenoyl-CoA => Coenzyme A + TG(22:0/18:3(6Z,9Z,12Z)/22:4(7Z,10Z,13Z,16Z)); enzyme: Diacylglycerol O-acyltransferase 1 (DGAT1)

## Linked pathways
Glycolysis via Dihydroxyacetone phosphate

## Proteins
Glycerol-3-phosphate acyltransferase 1, mitochondrial (GPAM, Q9HCL2); Glycerol-3-phosphate dehydrogenase [NAD(+)], cytoplasmic (GPD1, P21695); 1-acyl-sn-glycerol-3-phosphate acyltransferase alpha (AGPAT1, Q99943); Diacylglycerol O-acyltransferase 1 (DGAT1, O75907); Phosphatidate phosphatase LPIN1 (LPIN1, Q14693)

## Metabolites
Adrenoyl-CoA; Coenzyme A; DG(22:0/18:3(6Z,9Z,12Z)/0:0); Dihydroxyacetone phosphate; Docosanoyl-CoA; Glycerol 3-phosphate; Hydrogen Ion; LPA(22:0/0:0); NAD; NADH; PA(22:0/18:3(6Z,9Z,12Z)); Phosphate; TG(22:0/18:3(6Z,9Z,12Z)/22:4(7Z,10Z,13Z,16Z)); Water; gamma-Linolenoyl-CoA

## References
PMID 18238778, PMID 21873652, PMID 16214399, PMID 8944226, PMID 24549054, PMID 7772607, PMID 14702039, PMID 17974005